# Ribosome - Corynebacterium ulcerans BR-AD22
KEGG pathway cul03010
Organism: Corynebacterium ulcerans BR-AD22 (Prokaryotes > Bacteria > Actinomycetota > Corynebacterium)
Projected from a reference pathway through KEGG orthologs, so not all of it need apply to this organism.
Class: Genetic Information Processing > Translation

[Genes]
CULC22_00638: 16S ribosomal RNA [K01977]
CULC22_01029: 16S ribosomal RNA [K01977]
CULC22_01869: 16S ribosomal RNA [K01977]
CULC22_02255: 16S ribosomal RNA [K01977]
CULC22_00639: 23S ribosomal RNA [K01980]
CULC22_01030: 23S ribosomal RNA [K01980]
CULC22_01868: 23S ribosomal RNA [K01980]
CULC22_02254: 23S ribosomal RNA [K01980]
CULC22_00640: 5S ribosomal RNA [K01985]
CULC22_01031: 5S ribosomal RNA [K01985]
CULC22_01867: 5S ribosomal RNA [K01985]
CULC22_02253: 5S ribosomal RNA [K01985]
rpsA (CULC22_01001): 30S ribosomal protein S1 [K02945]
rpsB (CULC22_01420): 30S ribosomal protein S2 [K02967]
rpsC (CULC22_00405): 30S ribosomal protein S3 [K02982]
rpsD (CULC22_00442): 30S ribosomal protein S4 [K02986]
rpsE (CULC22_00423): 30S ribosomal protein S5 [K02988]
rpsF (CULC22_02270): 30S ribosomal protein S6 [K02990]
rpsG (CULC22_00387): 30S ribosomal protein S7 [K02992]
rpsH (CULC22_00420): 30S ribosomal protein S8 [K02994]
rpsI (CULC22_00456): 30S ribosomal protein S9 [K02996]
rpsJ (CULC22_00398): 30S ribosomal protein S10 [K02946]
rpsK (CULC22_00441): 30S ribosomal protein S11 [K02948]
rpsL (CULC22_00386): 30S ribosomal protein S12 [K02950]
rpsM (CULC22_00440): 30S ribosomal protein S13 [K02952]
rpsN (CULC22_00710): 30S ribosomal protein S14 [K02954]
rpsO (CULC22_01378): 30S ribosomal protein S15 [K02956]
rpsP (CULC22_01444): 30S ribosomal protein S16 [K02959]
rpsQ (CULC22_00408): 30S ribosomal protein S17 [K02961]
rpsR (CULC22_00709): 30S ribosomal protein S18 [K02963]
rpsS (CULC22_00403): 30S ribosomal protein S19 [K02965]
rpsT (CULC22_01727): 30S ribosomal protein S20 [K02968]
rplA (CULC22_00357): 50S ribosomal protein L1 [K02863]
rplB (CULC22_00402): 50S ribosomal protein L2 [K02886]
rplC (CULC22_00399): 50S ribosomal protein L3 [K02906]
rplD (CULC22_00400): 50S ribosomal protein L4 [K02926]
rplE (CULC22_00415): 50S ribosomal protein L5 [K02931]
rplF (CULC22_00421): 50S ribosomal protein L6 [K02933]
rplI (CULC22_02268): 50S ribosomal protein L9 [K02939]
rplJ (CULC22_00361): 50S ribosomal protein L10 [K02864]
rplK (CULC22_00356): 50S ribosomal protein L11 [K02867]
rplL (CULC22_00362): 50S ribosomal protein L7/L12 [K02935]
rplM (CULC22_00455): 50S ribosomal protein L13 [K02871]
rplN (CULC22_00413): 50S ribosomal protein L14 [K02874]
rplO (CULC22_00425): 50S ribosomal protein L15 [K02876]
rplP (CULC22_00406): 50S ribosomal protein L16 [K02878]
rplQ (CULC22_00444): 50S ribosomal protein L17 [K02879]
rplR (CULC22_00422): 50S ribosomal protein L18 [K02881]
rplS (CULC22_01437): 50S ribosomal protein L19 [K02884]
rplT (CULC22_01013): 50S ribosomal protein L20 [K02887]
rplU (CULC22_01744): 50S ribosomal protein L21 [K02888]
rplV (CULC22_00404): 50S ribosomal protein L22 [K02890]
rplW (CULC22_00401): 50S ribosomal protein L23 [K02892]
rplX (CULC22_00414): 50S ribosomal protein L24 [K02895]
rplY (CULC22_00760): 50S ribosomal protein L25 [K02897]
rpmA (CULC22_01743): 50S ribosomal protein L27 [K02899]
rpmB (CULC22_00712): 50S ribosomal protein L28 [K02902]
rpmC (CULC22_00407): 50S ribosomal protein L29 [K02904]
rpmD (CULC22_00424): 50S ribosomal protein L30 [K02907]
rpmE (CULC22_00713): 50S ribosomal protein L31 [K02909]
rpmF (CULC22_00714): 50S ribosomal protein L32 [K02911]
rpmG (CULC22_00711): 50S ribosomal protein L33 [K02913]
rpmH (CULC22_02354): 50S ribosomal protein L34 [K02914]
rpmI (CULC22_01012): 50S ribosomal protein L35 [K02916]
rpmJ (CULC22_01850): 50S ribosomal protein L36 [K02919]
